Phenylalanine metabolism in Methylococcus capsulatus (strain ATCC 33009 / NCIMB 11132 / Bath)
Subsystem of Path2Models BMID000000141026, a genome-scale metabolic model of Methylococcus capsulatus (strain ATCC 33009 / NCIMB 11132 / Bath). It holds 8 reactions and 5 genes.
The model assigns no subsystems; reactions are grouped by the KEGG pathway of their KEGG reaction, so a group may be only a fragment of its pathway. Arrows are two-way because the pipeline did not curate directions.

1. Phenylacetate:CoA ligase, EC 6.2.1.-, 6.2.1.30
   diphosphate(3-) + AMP + phenylacetyl-CoA(4-) <-> CoA + ATP + phenylacetate  (intracellular)
   Genes: MCA_RS05590 [MCA1132]
   KEGG R02539

2. L-Phenylalanine:2-oxoglutarate aminotransferase, EC 2.6.1.1, 2.6.1.24, 2.6.1.42, 2.6.1.5, 2.6.1.57, 2.6.1.58, 2.6.1.60, 2.6.1.7, 2.6.1.9
   2-oxoglutarate + L-phenylalanine <-> keto-phenylpyruvate + L-glutamate  (intracellular)
   Genes: hisC [MCA1113] or hisC [MCA1417] or MCA_RS10785 [MCA2202]
   KEGG R00694

3. D-Phenylalanine:2-oxoglutarate aminotransferase, EC 2.6.1.21
   2-oxoglutarate + D-phenylalanine zwitterion <-> keto-phenylpyruvate + D-glutamate  (intracellular)
   Genes: MCA_RS00530 [MCA0106]
   KEGG R01582

4. L-phenylalanine:NAD+ oxidoreductase (deaminating), EC 1.4.1.20, 1.4.1.9
   H2O + NAD(+) + L-phenylalanine <-> H(+) + NADH(2-) + NH4(+) + keto-phenylpyruvate  (intracellular)
   Genes: hisC [MCA1113] or hisC [MCA1417] or MCA_RS10785 [MCA2202]
   KEGG R00688

5. trans-cinnamate,NADH:oxygen oxidoreductase (2,3-hydroxylating), EC 1.14.12.19
   H(+) + NADH(2-) + dioxygen + (2E)-3-phenylprop-2-enoate <-> (2E)-3-(cis-5,6-dihydroxycyclohexa-1,3-dien-1-yl)prop-2-enoate + NAD(+)  (intracellular)
   Genes: MCA_RS04840 [MCA0987]
   KEGG R06783

6. 3-phenylpropanoate,NADH:oxygen oxidoreductase (2,3-hydroxylating), EC 1.14.12.19
   H(+) + NADH(2-) + 3-phenylpropionate + dioxygen <-> 3-(cis-5,6-dihydroxycyclohexa-1,3-dienyl)propanoate + NAD(+)  (intracellular)
   Genes: MCA_RS04840 [MCA0987]
   KEGG R06782

7. L-Phenylalanine:oxygen oxidoreductase (deaminating), EC 1.4.3.2
   H2O + dioxygen + L-phenylalanine <-> NH4(+) + keto-phenylpyruvate + hydrogen peroxide  (intracellular)
   Genes: hisC [MCA1113] or hisC [MCA1417] or MCA_RS10785 [MCA2202]
   KEGG R00689

8. L-phenylalanine:pyruvate aminotransferase, EC 2.6.1.58
   pyruvate + L-phenylalanine <-> keto-phenylpyruvate + L-alanine zwitterion  (intracellular)
   Genes: hisC [MCA1113] or hisC [MCA1417] or MCA_RS10785 [MCA2202]
   KEGG R00692

Genes: MCA_RS05590, hisC, MCA_RS10785, MCA_RS00530, MCA_RS04840